One subsystem of AGORA2 Enterococcus mundtii crl1656, a genome-scale metabolic model of Enterococcus mundtii crl1656, version 2.01: 10 reactions and 8 genes.

reaction | equation | compartment | EC | gene rule | PMID
NAD Kinase | ATP + Nicotinamide adenine dinucleotide → ADP + proton + Nicotinamide adenine dinucleotide phosphate | cytosol | 2.7.1.23 | IOW_RS0100280 | -
NAD kinase (dTTP) | dTTP + Nicotinamide adenine dinucleotide → dTDP + proton + Nicotinamide adenine dinucleotide phosphate | cytosol | 2.7.1.23 | IOW_RS0100280 | -
NADH peroxidase | Hydrogen peroxide + proton + Nicotinamide adenine dinucleotide - reduced → 2 Water + Nicotinamide adenine dinucleotide | cytosol | - | IOW_RS0101590 | -
Purine-Nucleoside Phosphorylase | hydrogenphosphate + N-Ribosylnicotinamide ⇌ proton + Nicotinamide + alpha-D-Ribose 1-phosphate | cytosol | 2.4.2.-, 2.4.2.1 | IOW_RS0105130 or IOW_RS0105135 | -
nicotinamidase | Water + Nicotinamide → Nicotinate + Ammonium | cytosol | 3.5.1.19 | IOW_RS0108035 | -
NAPRTase | proton + Nicotinate + 5-Phospho-alpha-D-ribose 1-diphosphate → Nicotinate D-ribonucleotide + Diphosphate | cytosol | 2.4.2.11 | IOW_RS0105990 | -
Nicotinate-Nucleotide Adenylyltransferase | ATP + proton + Nicotinate D-ribonucleotide → Deamino-NAD+ + Diphosphate | cytosol | 2.7.7.1, 2.7.7.18 | IOW_RS0111695 | -
NAD synthase (nh3) | ATP + Deamino-NAD+ + Ammonium → AMP + proton + Nicotinamide adenine dinucleotide + Diphosphate | cytosol | 6.3.1.5, 6.3.5.1 | IOW_RS0105995 | -
Nicotinate-nucleotide dimethylbenzimidazole phosphoribosyltransferase | 5,6-Dimethylbenzimidazole + Nicotinate D-ribonucleotide → N1-(5-Phospho-alpha-D-ribosyl)-5,6-dimethylbenzimidazole + proton + Nicotinate | cytosol | 2.4.2.21 | - | -
nucleotide phosphatase | proton + Nicotinate + alpha-D-Ribose 1-phosphate ⇌ Nicotinate D-ribonucleoside + hydrogenphosphate | cytosol | 2.4.2.1 | IOW_RS0105135 or IOW_RS0105130 | -

Genes: IOW_RS0100280, IOW_RS0105995, IOW_RS0105990, IOW_RS0108035, IOW_RS0111695, IOW_RS0105135, IOW_RS0105130, IOW_RS0101590

Subsystem: NAD metabolism